One subsystem of MegaModel for ASV00336;seqs=68229;samples=314 from 1 members (ModelSEED/MicrobiomeNotebooks), a genome-scale metabolic model of Blautia hydrogenotrophica DSM 10507: 5 reactions and 9 genes.
The model file names no subsystems; reactions are grouped by the subsystem or pathway that their identifiers have in BiGG, VMH, KEGG or MetaCyc, so a group may be only a fragment of its pathway.

reaction | equation | compartment | EC | gene rule | PMID
Alanine glyoxylate aminotransferase (irreversible) | glyoxylate + L-alanine => Glycine + Pyruvate | cytosol | 2.6.1.44 | 476272.5.peg.1985 | -
Glycine Hydroxymethyltransferase, Reversible | L-serine + 5,6,7,8-Tetrahydrofolate <=> Glycine + Water + 5,10-Methylenetetrahydrofolate | cytosol | 2.1.2.1 | 476272.5.1783.peg or 476272.5.1891.peg or 476272.5.3226.peg or 476272.5.998.peg | -
Phosphoserine Transaminase | 3-phosphonatooxypyruvate(3-) + L-glutamate => O-Phospho-L-serine + 2-Oxoglutarate | cytosol | 2.6.1.52 | 476272.5.2562_5.peg or 476272.5.496_2.peg | -
sarcosine oxidase | Sarcosine + Water + O2 => formaldehyde + Glycine + Hydrogen peroxide | cytosol | 1.5.3.1 | 476272.5.peg.1719 | -
d_Serine deaminase | D-serine => Ammonium + Pyruvate | cytosol | 4.3.1.18 | 476272.5.peg.1262 | -

Subsystem: Glycine and Serine Metabolism